iECIAI1_1343 (SBRG/bigg_models_data): Folate Metabolism
Organism: an organism or community that the file does not name
9 reactions and 10 genes.
The model file names no subsystems; reactions are grouped by the subsystem or pathway that their identifiers have in BiGG, VMH, KEGG or MetaCyc, so a group may be only a fragment of its pathway.

1. Glycolaldehyde dehydrogenase (GCALDD), EC 1.2.1.21
   Glycolaldehyde + NAD+ + H2O => NADH + Glycolate C2H3O3 + 2 H+  (cytosol)
   Genes: ECIAI1_1410

2. methenyltetrahydrofolate cyclohydrolase (MTHFC), EC 1.5.1.15, 3.5.4.9
   5,10-Methenyltetrahydrofolate + H2O <=> 10-Formyltetrahydrofolate + H+  (cytosol)
   Genes: ECIAI1_0531

3. formyltetrahydrofolate deformylase (FTHFD), EC 3.5.1.10
   10-Formyltetrahydrofolate + H2O => Formate + 5,6,7,8-Tetrahydrofolate + H+  (cytosol)
   Genes: ECIAI1_1252

4. formate tetrahydrofolate ligase (FTHFLi), EC 6.3.4.3
   5,6,7,8-Tetrahydrofolate + Formate + ATP C10H12N5O13P3 => Phosphate + ADP C10H12N5O10P2 + 10-Formyltetrahydrofolate  (cytosol)

5. Glycine Cleavage System (GLYCL), EC 1.4.4.2, 1.8.1.4, 2.1.2.10
   5,6,7,8-Tetrahydrofolate + NAD+ + Glycine => 5,10-Methylenetetrahydrofolate + NADH + CO2 + Ammonium  (cytosol)
   Genes: ECIAI1_3023 and ECIAI1_3022 and ECIAI1_3024 and ECIAI1_0114

6. methylenetetrahydrofolate dehydrogenase (NADP) (MTHFD), EC 1.5.1.5
   NADP+ + 5,10-Methylenetetrahydrofolate <=> H+ + NADPH + 5,10-Methenyltetrahydrofolate  (cytosol)
   Genes: ECIAI1_0531

7. Tetrahydrofolate aminomethyltransferase (THFAT), EC 2.1.2.10
   5,10-Methenyltetrahydrofolate + H2O => 5-Formyltetrahydrofolate + H+  (cytosol)
   Genes: ECIAI1_2604

8. Aminomethyltransferase (FOMETRi), EC 2.1.2.10
   5-Formyltetrahydrofolate + H+ => 5,10-Methenyltetrahydrofolate + H2O  (cytosol)
   Genes: ECIAI1_3031

9. _5,10-methylenetetrahydrofolate reductase (NADH) (MTHFR2), EC 1.5.1.20
   5,10-Methylenetetrahydrofolate + NADH + 2 H+ => 5-Methyltetrahydrofolate + NAD+  (cytosol)
   Genes: ECIAI1_4150

Genes: ECIAI1_1410, ECIAI1_0531, ECIAI1_4150, ECIAI1_3031, ECIAI1_1252, ECIAI1_3023, ECIAI1_3022, ECIAI1_3024, ECIAI1_0114, ECIAI1_2604